Alcanivorax-pacificus (paromita98/RECONSTRUCTION-OF-GENOME-SCALE-METABOLIC-MODEL): indole-3-acetate biosynthesis II
Organism: Isoalcanivorax pacificus
9 reactions and 3 genes.

1. Acetamide amidohydrolase, EC 3.5.1.4
   H2O + Acetamide -> NH3 + Acetate  (cytosol)
   Genes: NZ_CP004387_1_768322_766931
   KEGG R00321; MetaNetX MNXR95815

2. L-Tryptophan:2-oxoglutarate aminotransferase, EC 2.6.1.1, 2.6.1.57, 2.6.1.27
   2-Oxoglutarate + L-Tryptophan <-> L-Glutamate + Indolepyruvate  (cytosol)
   Genes: NZ_CP004387_1_2312459_2313628 or NZ_CP004387_1_766804_765707
   KEGG R00684; MetaNetX MNXR104947

3. 5-Hydroxy-L-tryptophan:2-oxoglutarate aminotransferase, EC 2.6.1.1, 2.6.1.57, 2.6.1.27
   2-Oxoglutarate + 5-Hydroxy-L-tryptophan <-> L-Glutamate + 5-Hydroxyindolepyruvate  (cytosol)
   Genes: NZ_CP004387_1_2312459_2313628 or NZ_CP004387_1_766804_765707
   MetaNetX MNXR107675

4. 2-phenylacetamide amidohydrolase, EC 3.5.1.4
   H2O + H+ + 2-Phenylacetamide -> NH3 + PACT  (cytosol)
   Genes: NZ_CP004387_1_768322_766931
   KEGG R02540; MetaNetX MNXR95813

5. Indole-3-acetamide amidohydrolase, EC 3.5.1.4
   H2O + Indole-3-acetamide -> NH3 + Indoleacetate  (cytosol)
   Genes: NZ_CP004387_1_768322_766931
   KEGG R03096; MetaNetX MNXR95814

6. 4-Guanidinobutanamide amidohydrolase, EC 3.5.1.4
   H2O + 4-Guanidinobutanamide -> NH3 + 4-Guanidinobutanoate  (cytosol)
   Genes: NZ_CP004387_1_768322_766931
   KEGG R03180; MetaNetX MNXR95812

7. AMID5, EC 3.5.1.4
   H2O + Acrylamide -> NH3 + Acrylate  (cytosol)
   Genes: NZ_CP004387_1_768322_766931
   KEGG R05551; MetaNetX MNXR95816

8. Acylamide aminohydrolase, EC 3.5.1.4
   H2O + Benzamide -> NH3 + Benzoate  (cytosol)
   Genes: NZ_CP004387_1_768322_766931
   KEGG R05590; MetaNetX MNXR109702

9. Monocarboxylic acid amide amidohydrolase, EC 3.5.1.4
   H2O + Monocarboxylic acid amide -> NH3 + Carboxylic acid  (cytosol)
   Genes: NZ_CP004387_1_768322_766931
   KEGG R03909; MetaNetX MNXR108518